A KEGG organism pathway
Organism: Bordetella genomosp. 13 (Prokaryotes > Bacteria > Betaproteobacteria > Bordetella)
Genes are placed on KEGG's reference pathway by orthology. The organism may not use every step.

Reactions:
- di-trans,poly-cis-Undecaprenyl diphosphate => di-trans,poly-cis-Undecaprenyl phosphate. di-trans,poly-cis-Undecaprenyl diphosphate + H2O <=> di-trans,poly-cis-Undecaprenyl phosphate + Orthophosphate (R05627, EC 3.6.1.27). Catalysed by undecaprenyl-diphosphatase: CAL15_11810.
- N-Acetyl-alpha-D-glucosaminyl-diphospho-ditrans,octacis-undecaprenol + UDP-N-acetyl-D-mannosamine => N-Acetyl-beta-D-mannosaminyl-(1->4)-N-acetyl-alpha-D-glucosaminyl-diphospho-ditrans,octacis-undecaprenol. UDP-N-acetyl-D-mannosamine + N-Acetyl-alpha-D-glucosaminyl-diphospho-ditrans,octacis-undecaprenol <=> N-Acetyl-beta-D-mannosaminyl-(1->4)-N-acetyl-alpha-D-glucosaminyl-diphospho-ditrans,octacis-undecaprenol + UDP (R06129, EC 2.4.1.187). Catalysed by N-acetylglucosaminyldiphosphoundecaprenol N-acetyl-beta-D-mannosaminyltransferase: CAL15_23960.

Compounds on the reference map, across all species:
UDP-N-acetyl-alpha-D-glucosamine; Choline; D-Alanine; CDP-choline; Phosphatidylglycerol; CDP-glycerol; Choline phosphate; 1,2-Diacyl-sn-glycerol; CDP-ribitol; di-trans,poly-cis-Undecaprenyl diphosphate; UDP-2-acetamido-4-dehydro-2,6-dideoxyglucose; di-trans,poly-cis-Undecaprenyl phosphate; N-Acetyl-beta-D-mannosaminyl-(1->4)-N-acetyl-alpha-D-glucosaminyl-diphospho-ditrans,octacis-undecaprenol; UDP-D-glucose; UDP-D-galactose; UDP-N-acetyl-D-glucosamine; UDP-N-acetyl-D-galactosamine; UDP-N-acetyl-D-mannosamine; beta-GlcNAc-P-undecaprenol; N-Acetyl-alpha-D-glucosaminyl-diphospho-ditrans,octacis-undecaprenol; 4-O-[(2R)-1-Glycerophospho]-N-acetyl-beta-D-mannosaminyl-(1->4)-N-acetyl-alpha-D-glucosaminyl-diphospho-ditrans,octacis-undecaprenol; PolyGroP-WTA; alpha-Glycosylated WTA; Und-PP-GlcNAc-ManNAc-GroP-RboP; PolyRboP-WTA; beta-Glycosylated WTA; (Ala)1 (Glc)1 (GlcNAc)1 (Gro)1 (ManNAc)1 (Rib-ol)2 (*)1 (P)3 (PP-Und)1; (GlcNAc)1 (Gro)2 (ManNAc)1 (P)2 (PP-Und)1; (GlcNAc)1 (Gro)2 (ManNAc)1 (Rib-ol)1 (*)1 (P)3 (PP-Und)1; alpha-O-GlcNAcylated WTA; (Ala)1 (GlcNAc)2 (Gro)2 (ManNAc)1 (Rib-ol)1 (*)1 (P)3 (PP-Und)1; beta-O-GlcNAcylated WTA; (Ala)1 (GlcNAc)2 (Gro)2 (ManNAc)1 (Rib-ol)1 (*)1 (P)3 (PP-Und)1; (GlcNAc)2 (Gro)2 (ManNAc)1 (Rib-ol)1 (*)1 (P)3 (PP-Und)1; (Ala)1 (GlcNAc)2 (Gro)2 (ManNAc)1 (Rib-ol)1 (*)1 (P)3 (PP-Und)1; (Ala)1 (Glc)1 (GlcNAc)1 (Gro)2 (ManNAc)1 (*)1 (P)2 (PP-Und)1; beta-Glc-DAG; Glc2-DAG; GroP-Glc2DAG; Polyglycerolphosphate lipoteichoic acid; (DAG)1 (Glc)2 (GlcNAc)1 (Gro)2 (*)1 (P)2; (Ala)1 (DAG)1 (Glc)2 (GlcNAc)1 (Gro)2 (*)1 (P)2; alpha-Glc-DAG; GalGlc-DAG; GroP-Gal-Glc-DAG; Polyglycerolphosphate lipoteichoic acid; Und-P-Gal; (DAG)1 (Gal)2 (Glc)1 (Gro)2 (*)1 (P)2; (Ala)1 (DAG)1 (Gal)2 (Glc)1 (Gro)2 (*)1 (P)2; UDP-AATGal; (FucNAc4N)1 (PP-Und)1; (FucNAc4N)1 (Glc)1 (PP-Und)1; (FucNAc4N)1 (Glc)1 (Rib-ol)1 (P)1 (PP-Und)1; (FucNAc4N)1 (GalNAc)1 (Glc)1 (Rib-ol)1 (P)1 (PP-Und)1; (FucNAc4N)1 (GalNAc)2 (Glc)1 (Rib-ol)1 (P)1 (PP-Und)1; (Cho)1 (FucNAc4N)1 (GalNAc)2 (Glc)1 (Rib-ol)1 (P)2 (PP-Und)1; (Cho)2 (FucNAc4N)1 (GalNAc)2 (Glc)1 (Rib-ol)1 (P)3 (PP-Und)1; (Cho)4 (FucNAc4N)2 (GalNAc)4 (Glc)2 (Rib-ol)2 (*)1 (P)6 (PP-Und)1; (Cho)4 (DAG)1 (FucNAc4N)2 (GalNAc)4 (Glc)3 (Rib-ol)2 (*)1 (P)6

Name of this pathway: Teichoic acid biosynthesis - Bordetella genomosp. 13
KEGG pathway bgm00552
Class: Metabolism > Glycan biosynthesis and metabolism

Teichoic acids (TAs) are a class of cell surface glycopolymers found in the cell wall of Gram-positive bacteria. They are anionic polymers consisting of glycerol phosphate (GroP) or ribitol phosphate (RboP) repeat units linked by phosphodiester bonds. There are two types of teichoic acids: wall teichoic acid (WTA), which is attached to peptidoglycan by a disaccharide linkage unit, and lipoteichoic acid (LTA), which is attached to the plasma membrane by the Glc-DAG anchor. The repat units of both WTA and LTA may further be modified by glycosyl residues and/or D-alanine esters, generating structural variations.

Related pathways:
- Glycerolipid metabolism; Terpenoid backbone biosynthesis
